Lactobacillus apis strain LMG 26964 (Tjmoutinho/Lactobacillus): Sphingolipid metabolism
Organism: Lactobacillus apis
3 reactions and 5 genes.
The model file names no subsystems; reactions are grouped by the subsystem or pathway that their identifiers have in BiGG, VMH, KEGG or MetaCyc, so a group may be only a fragment of its pathway.

reaction | equation | compartment | EC | gene rule | PMID
rxn01844_c: Sphingomyelin cholinephosphohydrolase | H2O + Sphingomyelin <=> H+ + Ceramide + Phosphocholine | cytosol | 3.1.4.12 | 303541_._6_._peg_._375 | -
rxn11587_c: Digalactosylceramide galactohydrolase | H2O + Digalactosylceramide <=> Galactose + Cerebroside | cytosol | 3.2.1.22 | 303541_._6_._peg_._1437 or 303541_._6_._peg_._1501 | -
rxn02821_c: Acylneuraminyl hydrolase | Neu5Ac + Cerebroside <=> H2O + GM4 | cytosol | 3.2.1.18 | 303541_._6_._peg_._263 or 303541_._6_._peg_._854 | -